A KEGG organism pathway
Organism: Yersinia pseudotuberculosis MD67 (Prokaryotes > Bacteria > Enterobacteria > Yersinia)
Projected from a reference pathway through KEGG orthologs, so not all of it need apply to this organism.

[Reaction sequence 1]
(1) 3,4-Dihydroxyphenylacetate <=> 2-Hydroxy-5-carboxymethylmuconate semialdehyde. 3,4-Dihydroxyphenylacetate + Oxygen <=> 2-Hydroxy-5-carboxymethylmuconate semialdehyde (R03303, EC 1.13.11.15). Catalysed by 3,4-dihydroxyphenylacetate 2,3-dioxygenase: hpaD (BZ21_990).
(2) 2-Hydroxy-5-carboxymethylmuconate semialdehyde <=> 5-Carboxymethyl-2-hydroxymuconate. 2-Hydroxy-5-carboxymethylmuconate semialdehyde + NAD+ + H2O <=> 5-Carboxymethyl-2-hydroxymuconate + NADH + H+ (R04418, EC 1.2.1.60). Catalysed by 5-carboxymethyl-2-hydroxymuconic-semialdehyde dehydrogenase: hpaE (BZ21_989).
(3) 5-Carboxymethyl-2-hydroxymuconate <=> 5-Carboxy-2-oxohept-3-enedioate (R04379, EC 5.3.3.10). Catalysed by 5-carboxymethyl-2-hydroxymuconate isomerase: hpcD (BZ21_991).
(4) 5-Carboxy-2-oxohept-3-enedioate => 2-Hydroxyhepta-2,4-dienedioate. 5-Carboxy-2-oxohept-3-enedioate <=> 2-Hydroxyhepta-2,4-dienedioate + CO2 (R04380, EC 4.1.1.68). Catalysed by 5-oxopent-3-ene-1,2,5-tricarboxylate decarboxylase / 2-hydroxyhepta-2,4-diene-1,7-dioate isomerase: hpaG (BZ21_987), hpaG (BZ21_988).
(5) 2-Hydroxyhepta-2,4-dienedioate <=> 2-Oxohept-3-enedioate. 2-Oxohept-3-enedioate <=> 2-Hydroxyhepta-2,4-dienedioate (R04134, EC 5.3.3.-). Catalysed by 5-oxopent-3-ene-1,2,5-tricarboxylate decarboxylase / 2-hydroxyhepta-2,4-diene-1,7-dioate isomerase: hpaG.

[Further reactions]
  L-Tyrosine <=> 3-(4-Hydroxyphenyl)pyruvate. L-Tyrosine + 2-Oxoglutarate <=> 3-(4-Hydroxyphenyl)pyruvate + L-Glutamate (R00734, EC 2.6.1.1, 2.6.1.57, 2.6.1.9). Catalysed by aspartate aminotransferase: aspC (BZ21_712); histidinol-phosphate aminotransferase: hisC (BZ21_897); aromatic-amino-acid transaminase: tyrB (BZ21_3747).
  3,4-Dihydroxy-L-phenylalanine => Dopamine. 3,4-Dihydroxy-L-phenylalanine <=> Dopamine + CO2 (R02080, EC 4.1.1.28). Catalysed by aromatic-L-amino-acid/L-tryptophan decarboxylase: BZ21_503.
  L-Tyrosine => Tyramine. L-Tyrosine <=> Tyramine + CO2 (R00736, EC 4.1.1.28). Catalysed by aromatic-L-amino-acid/L-tryptophan decarboxylase: BZ21_503.
  4-Hydroxyphenylacetate => 3,4-Dihydroxyphenylacetate. 4-Hydroxyphenylacetate + Oxygen + NADH + H+ <=> 3,4-Dihydroxyphenylacetate + NAD+ + H2O (R02698, EC 1.14.14.9). Catalysed by 4-hydroxyphenylacetate 3-monooxygenase: hpaB (BZ21_995); flavin reductase (NADH): hpaC (BZ21_996).
  2-Hydroxyhepta-2,4-dienedioate => 2,4-Dihydroxyhept-2-enedioate. 2-Hydroxyhepta-2,4-dienedioate + H2O <=> 2,4-Dihydroxyhept-2-enedioate (R06897, EC 4.2.1.-). Catalysed by 2-oxo-hept-3-ene-1,7-dioate hydratase: hpaH (BZ21_992).
  2,4-Dihydroxyhept-2-enedioate => Succinate semialdehyde. Succinate semialdehyde + Pyruvate <=> 2,4-Dihydroxyhept-2-enedioate (R01647, EC 4.1.2.52). Catalysed by 4-hydroxy-2-oxoheptanedioate aldolase: hpaI (BZ21_993).
  Succinate semialdehyde => Succinate. Succinate semialdehyde + NAD+ + H2O <=> Succinate + NADH + H+ (R00713, EC 1.2.1.16). Catalysed by succinate-semialdehyde dehydrogenase / glutarate-semialdehyde dehydrogenase: BZ21_2872, gabD (BZ21_596).
  Succinate semialdehyde => Succinate. Succinate semialdehyde + NADP+ + H2O <=> Succinate + NADPH + H+ (R00714, EC 1.2.1.16, 1.2.1.79). Catalysed by succinate-semialdehyde dehydrogenase / glutarate-semialdehyde dehydrogenase: BZ21_2872, gabD.
  2-Oxohept-3-enedioate => 2,4-Dihydroxyhept-2-enedioate. 2-Oxohept-3-enedioate + H2O <=> 2,4-Dihydroxyhept-2-enedioate (R04132, EC 4.2.1.-). Catalysed by 2-oxo-hept-3-ene-1,7-dioate hydratase: hpaH.
  3-Hydroxyphenylacetate => 3,4-Dihydroxyphenylacetate. 3-Hydroxyphenylacetate + Oxygen + NADH + H+ <=> 3,4-Dihydroxyphenylacetate + NAD+ + H2O (R03299, EC 1.14.14.9). Catalysed by 4-hydroxyphenylacetate 3-monooxygenase: hpaB; flavin reductase (NADH): hpaC.
  3,4-Dihydroxyphenylethyleneglycol <=> 3,4-Dihydroxymandelaldehyde. 3,4-Dihydroxyphenylethyleneglycol + NAD+ <=> 3,4-Dihydroxymandelaldehyde + NADH + H+ (R04880, EC 1.1.1.1). Catalysed by S-(hydroxymethyl)glutathione dehydrogenase / alcohol dehydrogenase: BZ21_855; acetaldehyde dehydrogenase / alcohol dehydrogenase: adhE (BZ21_1384); alcohol dehydrogenase: fucO (BZ21_3752).

Name of this pathway: Tyrosine metabolism - Yersinia pseudotuberculosis MD67
KEGG pathway ypu00350
Class: Metabolism > Amino acid metabolism

[Modules complete in this genome]
  Homoprotocatechuate degradation, homoprotocatechuate => 2-oxohept-3-enedioate (M00533)
